ecKmarx_batch (ecModels, model): Caprolactam degradation
Organism: an organism that the file does not name
12 reactions and 13 genes.

- adipate semialdehyde + H2O + NADP(+) => adipate + H+ + NADPH in the cytoplasm. 6-oxohexanoate:NADP oxidoreductase (EC 1.2.1.4, 1.2.1.63), encoded by ALD2 or ALD4 or ALD5 or ALD6 or aldA.
- adipate + H+ + NADPH => adipate semialdehyde + H2O + NADP(+) in the cytoplasm. 6-oxohexanoate:NADP oxidoreductase (reversible) (EC 1.2.1.4, 1.2.1.63), encoded by ALD2 or ALD4 or ALD5 or ALD6 or aldA.
- 6-hydroxyhexanoic acid + NADP(+) => adipate semialdehyde + H+ + NADPH in the cytoplasm. 6-Hydroxyhexanoate:NADP+ oxidoreductase (EC 1.1.1.2), encoded by ADH1 or ADH2 or ADH3 or ADH4 or ADH6 or GRE2.
- adipate semialdehyde + H+ + NADPH => 6-hydroxyhexanoic acid + NADP(+) in the cytoplasm. 6-Hydroxyhexanoate:NADP+ oxidoreductase (reversible) (EC 1.1.1.2), encoded by ADH1 or ADH2 or ADH3 or ADH4 or ADH6 or GRE2.
- 5-carboxy-2-pentenoyl-CoA + H2O => (3S)-3-hydroxyadipyl-CoA in the cytoplasm. (3S)-3-hydroxyacyl-CoA hydro-lyase (EC 4.2.1.17), encoded by FOX2.
- (3S)-3-hydroxyadipyl-CoA => 5-carboxy-2-pentenoyl-CoA + H2O in the cytoplasm. (3S)-3-hydroxyacyl-CoA hydro-lyase (reversible) (EC 4.2.1.17), encoded by FOX2.
- (3S)-3-hydroxyadipyl-CoA + NAD => pmet_r_1085 in the cytoplasm. (S)-3-hydroxyacyl-CoA:NAD+ oxidoreductase (arm), encoded by FOX2 or KLMA_30357.
- 9.8155e-07 prot_W0TJE4 + pmet_r_1085 => 3-oxoadipyl-CoA + H+ + NADH in the cytoplasm. (S)-3-hydroxyacyl-CoA:NAD+ oxidoreductase (No1), encoded by FOX2.
- 3-oxoadipyl-CoA + H+ + NADH => pmet_r_1085_REV in the cytoplasm. (S)-3-hydroxyacyl-CoA:NAD+ oxidoreductase (reversible) (arm), encoded by FOX2 or KLMA_30357.
- 1.5347e-05 prot_W0TJE4 + pmet_r_1085_REV => (3S)-3-hydroxyadipyl-CoA + NAD in the cytoplasm. (S)-3-hydroxyacyl-CoA:NAD+ oxidoreductase (reversible) (No1), encoded by FOX2.
- 1.5347e-05 prot_W0T7P9 + pmet_r_1085_REV => (3S)-3-hydroxyadipyl-CoA + NAD in the cytoplasm. (S)-3-hydroxyacyl-CoA:NAD+ oxidoreductase (reversible) (No2), encoded by KLMA_30357.
- 9.8155e-07 prot_W0T7P9 + pmet_r_1085 => 3-oxoadipyl-CoA + H+ + NADH in the cytoplasm. (S)-3-hydroxyacyl-CoA:NAD+ oxidoreductase (No2), encoded by KLMA_30357.